AGORA2 Mycobacterium abscessus M154: NAD metabolism
Organism: Mycobacterium abscessus M154
16 reactions and 16 genes.
Reactions are grouped by the subsystem they have in other AGORA2 strains.

1. L-aspartate oxidase (ASPO1), EC 1.4.3.16
   L-aspartate + H2O + O2 => Hydrogen peroxide + Ammonium + Oxaloacetate  (cytoplasm)
   Genes: UUO_RS0100580
   MetaNetX MNXR81763

2. L-aspartate oxidase (ASPO5), EC 1.4.3.16
   L-aspartate + Fumarate => H+ + Iminoaspartate + Succinate  (cytoplasm)

3. quinolinate synthase (QULNS), EC 4.1.99.-
   Dihydroxyacetone phosphate + Iminoaspartate => 2 H2O + phosphate + quinolinate(2-)  (cytoplasm)
   Genes: 1162288.3.116.peg
   MetaNetX MNXR84092

4. Nicotinate-Nucleotide Diphosphorylase (Carboxylating) (NNDPR), EC 2.4.2.19
   2 H+ + 5-Phospho-alpha-D-ribose 1-diphosphate + quinolinate(2-) => CO2 + Nicotinate D-ribonucleotide + Diphosphate  (cytoplasm)
   Genes: 1162288.3.114.peg
   Rhea 12736; KEGG R03348; MetaNetX MNXR101980

5. Nicotinate-Nucleotide Adenylyltransferase (NNATr), EC 2.7.7.1, 2.7.7.18
   ATP + H+ + Nicotinate D-ribonucleotide => Deamino-NAD+ + Diphosphate  (cytoplasm)
   Genes: 1162288.3.1686_4.peg
   Rhea 22863; KEGG R03005; MetaNetX MNXR101978

6. NAD synthase (nh3) (NADS1), EC 6.3.1.5, 6.3.5.1
   ATP + Deamino-NAD+ + Ammonium => AMP + H+ + NAD+ + Diphosphate  (cytoplasm)
   Genes: 1162288.3.2243.peg
   Rhea 21191; KEGG R00189; MetaNetX MNXR101897

7. Nicotinate-nucleotide dimethylbenzimidazole phosphoribosyltransferase (NNDMBRT), EC 2.4.2.21
   5,6-Dimethylbenzimidazole + Nicotinate D-ribonucleotide => N1-(5-Phospho-alpha-D-ribosyl)-5,6-dimethylbenzimidazole + H+ + Nicotinate  (cytoplasm)
   Genes: UUO_RS0122900
   MetaNetX MNXR3837

8. NAPRTase (NAPRT), EC 2.4.2.11
   H+ + Nicotinate + 5-Phospho-alpha-D-ribose 1-diphosphate => Nicotinate D-ribonucleotide + Diphosphate  (cytoplasm)
   Genes: UUO_RS0109265
   MetaNetX MNXR101910

9. nucleotide phosphatase (NP1_r), EC 2.4.2.1
   H+ + Nicotinate + alpha-D-Ribose 1-phosphate <=> Nicotinate D-ribonucleoside + phosphate  (cytoplasm)
   Genes: UUO_RS0106660
   MetaNetX MNXR3856

10. L-aspartate oxidase (ASPO6), EC 1.4.3.16
   L-aspartate + O2 => Hydrogen peroxide + H+ + Iminoaspartate  (cytoplasm)
   Genes: 1162288.3.115.peg
   MetaNetX MNXR81767

11. NAD Kinase (NADK), EC 2.7.1.23
   ATP + NAD+ => ADP + H+ + NADP+  (cytoplasm)
   Genes: UUO_RS0114500
   Rhea 18632; KEGG R00104; MetaNetX MNXR101882

12. NAD kinase (dTTP) (NADK2), EC 2.7.1.23
   dTTP + NAD+ => dTDP + H+ + NADP+  (cytoplasm)
   Genes: UUO_RS0114500
   MetaNetX MNXR94325

13. Purine-Nucleoside Phosphorylase (PNP), EC 2.4.2.-, 2.4.2.1
   phosphate + N-Ribosylnicotinamide <=> H+ + Nicotinamide + alpha-D-Ribose 1-phosphate  (cytoplasm)
   Genes: UUO_RS0106660
   KEGG R02294; MetaNetX MNXR103048

14. nicotinamidase (NNAM), EC 3.5.1.19
   H2O + Nicotinamide => Nicotinate + Ammonium  (cytoplasm)
   Genes: UUO_RS0109275 or UUO_RS0123430
   MetaNetX MNXR83458

15. NAD(P) transhydrogenase (B-specific) (THD1), EC 1.6.1.1
   NAD+ + NADPH <=> NADH + NADP+  (cytoplasm)
   Genes: UUO_RS0102545 or UUO_RS0119985 or UUO_RS0119980 or UUO_RS0119990
   MetaNetX MNXR3771

16. NAD(P) transhydrogenase (THD2), EC 1.6.1.1
   2 H+ [extracellular] + NADH [cytoplasm] + NADP+ [cytoplasm] => 2 H+ [cytoplasm] + NAD+ [cytoplasm] + NADPH [cytoplasm]
   Genes: (UUO_RS0119990 and (UUO_RS0119980 or UUO_RS0119985)) or UUO_RS0102545
   MetaNetX MNXR5035